AGORA2 Staphylococcus epidermidis NIH04008: Reactions with no subsystem
Organism: Staphylococcus epidermidis NIH04008
17 reactions and 26 genes.

1. ATP synthase (four protons for one ATP), EC 3.6.3.14
   ADP [cytosol] + 4 H+ [extracellular space] + phosphate [cytosol] -> ATP [cytosol] + H2O [cytosol] + 3 H+ [cytosol]
   Genes: unknown genes and HMPREF9972_RS11335 and (HMPREF9972_RS11330 or WP_001829924.1) and HMPREF9972_RS11340 and HMPREF9972_RS11350 and HMPREF9972_RS11345 and unknown genes

2. cytochrome oxidase bd (ubiquinol-8: 2 protons), EC 1.10.3.14
   2 H+ [cytosol] + 0.5 O2 [cytosol] + Ubiquinol-8 [cytosol] -> H2O [cytosol] + 2 H+ [extracellular space] + Ubiquinone-8 [cytosol]
   Genes: 979222.3.1665.peg or 979222.3.1666_19.peg

3. Fe2 NAD oxidoreductase
   2 Fe2+ + H+ + NAD+ <-> 2 Fe3+ + NADH  (cytosol)
   Genes: HMPREF9972_RS11515

4. bio1
   0.0079397 10-Formyltetrahydrofolate + 0.0079397 2-Demethylmenaquinone 8 + 0.0079397 5-Methyltetrahydrofolate + 0.0079397 acyl carrier protein + 0.0018061 Peptidoglycan polymer (n subunits) + 0.0079397 Adenosylcobalamin + 0.0018061 Anteisoheptadecanoyllipoteichoic acid (n=24), linked, unsubstituted + 0.0018061 Anteisoheptadecanoyllipoteichoic acid (n=24), linked, N-acetyl-D-glucosamine + 0.0018061 Anteisoheptadecanoyllipoteichoic acid (n=24), linked, D-alanine substituted + 0.0018061 Anteisoheptadecanoyllipoteichoic acid (n=24), linked, glucose substituted + 0.26756 L-alanine + 0.0079397 S-Adenosyl-L-methionine + 0.1934 L-arginine + 0.14833 L-asparagine + 0.14833 L-aspartate + 41.2914 ATP + 0.0079397 calcium(2+) + 0.0079397 Chloride + 0.0085871 cardiolipin (tetraoctadecanoyl, n-C18:0) + 0.0085871 cardiolipin (14-methyl-hexadecanoyl, anteiso-C17) + 0.0085871 cardiolipin (15-methyl-hexadecanoyl, iso-C17) + 0.0079397 CoA + 0.0079397 Co2+ + 0.026124 CTP + 0.0079397 Cu2+ + 0.056954 L-cysteine + 0.018277 dATP + 0.0086011 dCTP + 0.0086011 dGTP + DNA replication + 0.018277 dTTP + 0.0079397 FAD + 0.0079397 Fe2+ + 0.0079397 Fe3+ + 0.261 L-glutamine + 0.261 L-glutamate + 0.40933 Glycine + 0.0018061 glycerol teichoic acid (n=45), linked, unsubstituted + 0.0018061 glycerol teichoic acid (n=45), linked, D-ala substituted + 0.0018061 glycerol teichoic acid (n=45), linked, glucose substituted + 0.0079397 Reduced glutathione + 0.042403 GTP + 41.257 H+ + 0.081948 L-histidine + 0.0018061 Isoheptadecanoyllipoteichoic acid (n=24), linked, unsubstituted + 0.0018061 Isoheptadecanoyllipoteichoic acid (n=24), linked, N-acetyl-D-glucosamine + 0.0018061 Isoheptadecanoyllipoteichoic acid (n=24), linked, D-alanine substituted + 0.0018061 Isoheptadecanoyllipoteichoic acid (n=24), linked, glucose substituted + 0.27043 L-isoleucine + 0.0079397 potassium + 0.34746 L-leucine + 0.3237 L-lysine + 0.1135 L-methionine + 0.0079397 magnesium + 0.0079397 Mn2+ + 0.0079397 Menaquinone 8 + 0.0079397 NAD+ + 0.0079397 NADP+ + 0.0085871 phosphatidylethanolamine (dioctadecanoyl, n-C18:0) + 0.0085871 Phosphatidylethanolamine (14-methyl-hexadecanoyl, anteiso-C17) + 0.0085871 Phosphatidylethanolamine (15-methyl-hexadecanoyl, iso-C17) + 0.0085871 Phosphatidylglycerol (dioctadecanoyl, n-C18:0) + 0.0085871 Phosphatidylglycerol (14-methyl-hexadecanoyl, anteiso-C17) + 0.0085871 Phosphatidylglycerol (15-methyl-hexadecanoyl, iso-C17) + 0.17619 L-phenylalanine + 0.0079397 Protoheme + 0.16103 L-proline + Protein biosynthesis + 0.0079397 Putrescine + 0.0079397 Pyridoxal 5-phosphate + 0.0079397 Ubiquinone-8 + 0.0079397 Riboflavin + RNA transcription + 0.21675 L-serine + 0.0079397 Siroheme + 0.0079397 sulfate + 0.0079397 Spermidine + 0.0018061 Stearoyllipoteichoic acid (n=24), linked, unsubstituted + 0.0018061 Stearoyllipoteichoic acid (n=24), linked, N-acetyl-D-glucosamine + 0.0018061 Stearoyllipoteichoic acid (n=24), linked, D-alanine substituted + 0.0018061 Stearoyllipoteichoic acid (n=24), linked, glucose substituted + 0.0018061 minor teichoic acid (acetylgalactosamine glucose phosphate, n=30) + 0.0079397 5,6,7,8-Tetrahydrofolate + 0.0079397 Thiamine diphosphate + 0.18684 L-threonine + 0.054496 L-tryptophan + 0.11104 L-tyrosine + 0.0018061 Undecaprenyl diphosphate + 0.028225 UTP + 0.30772 L-valine + 0.0079397 Zinc -> 0.0072242 Peptidoglycan polymer (n-1 subunits) + 41.257 ADP + 0.0079397 apoprotein + Produced biomass + 0.0079397 Cobinamide + 0.0079397 5,6-Dimethylbenzimidazole + 45.354 H2O + 41.2491 phosphate + 0.1849 Diphosphate  (cytosol)

5. flavin reductase (NAD), EC 1.5.1.36, 1.5.1.41
   H+ + NADH + Riboflavin -> NAD+ + Reduced riboflavin  (cytosol)
   Genes: HMPREF9972_RS08295

6. hydrogenase (ubiquinone-8: 2 protons), EC 1.12.99.6
   Hydrogen [cytosol] + 2 H+ [cytosol] + Ubiquinone-8 [cytosol] -> 2 H+ [extracellular space] + Ubiquinol-8 [cytosol]
   Genes: unknown genes and HMPREF9972_RS08410 and unknown genes

7. NADH dehydrogenase (ubiquinone-8 ), EC 1.6.5.3
   H+ + NADH + Ubiquinone-8 -> NAD+ + Ubiquinol-8  (cytosol)
   Genes: (HMPREF9972_RS12205 or EQW00_RS09460 or HMPREF9972_RS12190 or EQW00_RS09475) or HMPREF9972_RS10190

8. NADH dehydrogenase (ubiquinone-8 & 3.5 protons), EC 1.6.5.3
   4.5 H+ [cytosol] + NADH [cytosol] + Ubiquinone-8 [cytosol] -> 3.5 H+ [extracellular space] + NAD+ [cytosol] + Ubiquinol-8 [cytosol]
   Genes: HMPREF9972_RS05800

9. NADH dehydrogenase (demethylmenaquinone-8 & 2.8 protons), EC 1.6.5.3
   2-Demethylmenaquinone 8 [cytosol] + 3.8 H+ [cytosol] + NADH [cytosol] -> 2-Demethylmenaquinol 8 [cytosol] + 2.8 H+ [extracellular space] + NAD+ [cytosol]
   Genes: HMPREF9972_RS05800

10. NADH dehydrogenase (demethylmenaquinone-8 & 0 protons), EC 1.6.5.3
   2-Demethylmenaquinone 8 + H+ + NADH -> 2-Demethylmenaquinol 8 + NAD+  (cytosol)
   Genes: (HMPREF9972_RS12205 or EQW00_RS09460 or EQW00_RS09475 or HMPREF9972_RS12190) or HMPREF9972_RS10190

11. Nitrate reductase (Ubiquinol-8), EC 1.7.99.4
   2 H+ [cytosol] + Nitrate [cytosol] + Ubiquinol-8 [cytosol] -> H2O [cytosol] + 2 H+ [extracellular space] + Nitrite [cytosol] + Ubiquinone-8 [cytosol]
   Genes: 979222.3.496_1.peg or 979222.3.497_2.peg or 979222.3.498_4.peg or 979222.3.499_3.peg

12. sn-glycerol 3-phosphate:quinone oxidoreductase
   Glycerol 3-phosphate + Chinone <-> Dihydroxyacetone phosphate + Hydroquinone  (cytosol)
   Genes: WP_002484620.1

13. Cytochrome oxidase, proton pump (Menaquinol), EC 1.10.3.12
   4 H+ [cytosol] + Menaquinol 8 [cytosol] + 0.5 O2 [cytosol] -> H2O [cytosol] + 4 H+ [extracellular space] + Menaquinone 8 [cytosol]
   Genes: 979222.3.1637_10.peg or 979222.3.1638_9.peg or 979222.3.1639_11.peg or 979222.3.1640_12.peg

14. NADH dehydrogenase (menaquinone-8 & 0 protons), EC 1.6.5.3
   H+ + Menaquinone 8 + NADH -> Menaquinol 8 + NAD+  (cytosol)
   Genes: (EQW00_RS09475 or HMPREF9972_RS12190 or HMPREF9972_RS12205 or EQW00_RS09460) or HMPREF9972_RS10190

15. cytochrome oxidase bd (menaquinol-8: 2 protons), EC 1.10.3.12
   2 H+ [cytosol] + Menaquinol 8 [cytosol] + 0.5 O2 [cytosol] -> H2O [cytosol] + 2 H+ [extracellular space] + Menaquinone 8 [cytosol]
   Genes: 979222.3.1665.peg or 979222.3.1666_19.peg

16. NADH dehydrogenase (menaquinone-8 & 2 protons), EC 1.6.5.3
   3 H+ [cytosol] + Menaquinone 8 [cytosol] + NADH [cytosol] -> 2 H+ [extracellular space] + Menaquinol 8 [cytosol] + NAD+ [cytosol]
   Genes: HMPREF9972_RS05800

17. Nitrate reductase (Menaquinol-8), EC 1.7.99.4
   2 H+ [cytosol] + Menaquinol 8 [cytosol] + Nitrate [cytosol] -> H2O [cytosol] + 2 H+ [extracellular space] + Menaquinone 8 [cytosol] + Nitrite [cytosol]
   Genes: 979222.3.496_1.peg or 979222.3.497_2.peg or 979222.3.498_4.peg or 979222.3.499_3.peg

Genes: HMPREF9972_RS11335, HMPREF9972_RS11330, WP_001829924.1, HMPREF9972_RS11340, HMPREF9972_RS11350, HMPREF9972_RS11345, 979222.3.1637_10.peg, 979222.3.1638_9.peg, 979222.3.1639_11.peg, 979222.3.1640_12.peg, 979222.3.1665.peg, 979222.3.1666_19.peg, HMPREF9972_RS11515, HMPREF9972_RS08295, HMPREF9972_RS08410, EQW00_RS09475, HMPREF9972_RS12190, HMPREF9972_RS12205, EQW00_RS09460, HMPREF9972_RS10190, HMPREF9972_RS05800, 979222.3.496_1.peg, 979222.3.497_2.peg, 979222.3.498_4.peg, 979222.3.499_3.peg, WP_002484620.1